AGORA2 Escherichia coli PA34: Nucleotide salvage pathway
Organism: Escherichia coli PA34
4 reactions and 4 genes.

1. Adenine Phosphoribosyltransferase (ADPT), EC 2.4.2.7, 2.4.2.8
   Adenine + 5-Phospho-alpha-D-ribose 1-diphosphate -> AMP + Diphosphate  (cytosol)
   Genes: BD44_RS21790

2. Guanine Phosphoribosyltransferase (GUAPRT), EC 2.4.2.22, 2.4.2.7, 2.4.2.8
   Guanine + 5-Phospho-alpha-D-ribose 1-diphosphate -> GMP + Diphosphate  (cytosol)
   Genes: BD44_RS23660 or BD44_RS22985

3. Hypoxanthine Phosphoribosyltransferase (Hypoxanthine) (HXPRT), EC 2.4.2.8
   Hypoxanthine + 5-Phospho-alpha-D-ribose 1-diphosphate -> IMP + Diphosphate  (cytosol)
   Genes: BD44_RS23660

4. uracil phosphoribosyltransferase (UPPRT), EC 2.4.2.9
   5-Phospho-alpha-D-ribose 1-diphosphate + uracil -> Diphosphate + UMP  (cytosol)
   Genes: unknown gene and BD44_RS09220

Genes: BD44_RS21790, BD44_RS23660, BD44_RS22985, BD44_RS09220